Transport [c, mm] in Saccharomyces cerevisiae S288C
Subsystem of Model Exported from COBRA Toolbox (hongzhonglu/yeast_GEM_multi_omics_analysis), a genome-scale metabolic model of Saccharomyces cerevisiae S288C. It holds 14 reactions.

- H2O (s_0803) <=> H2O (s_3226) in the cytoplasm. H2O transport, cytoplasm-mitochondrial membrane, no gene assigned.
- CO2 (s_0456) <=> CO2 (s_3129) in the cytoplasm. carbon dioxide transport, cytoplasm-mitochondrial membrane, no gene assigned.
- palmitoleoyl-CoA(4-) (s_2877) <=> palmitoleoyl-CoA(4-) (s_3320) in the cytoplasm. palmitoleoyl-CoA transport, cytoplasm-mitochondrial membrane, no gene assigned.
- oleoyl-CoA (s_1262) <=> oleoyl-CoA (s_3322) in the cytoplasm. oleoyl-CoA transport, cytoplasm-mitochondrial membrane, no gene assigned.
- diglyceride (1-16:0, 2-16:1) (s_3521) <=> diglyceride (1-16:0, 2-16:1) (s_3497) in the cytoplasm. diglyceride (1-16:0, 2-16:1) transport, mitochondrial membrane-cytoplasm, no gene assigned.
- diglyceride (1-16:1, 2-16:1) (s_3522) <=> diglyceride (1-16:1, 2-16:1) (s_3500) in the cytoplasm. diglyceride (1-16:1, 2-16:1) transport, mitochondrial membrane-cytoplasm, no gene assigned.
- diglyceride (1-18:0, 2-16:1) (s_3523) <=> diglyceride (1-18:0, 2-16:1) (s_3502) in the cytoplasm. diglyceride (1-18:0, 2-16:1) transport, mitochondrial membrane-cytoplasm, no gene assigned.
- diglyceride (1-18:1, 2-16:1) (s_3524) <=> diglyceride (1-18:1, 2-16:1) (s_3504) in the cytoplasm. diglyceride (1-18:1, 2-16:1) transport, mitochondrial membrane-cytoplasm, no gene assigned.
- diglyceride (1-16:0, 2-18:1) (s_3525) <=> diglyceride (1-16:0, 2-18:1) (s_3506) in the cytoplasm. diglyceride (1-16:0, 2-18:1) transport, mitochondrial membrane-cytoplasm, no gene assigned.
- diglyceride (1-16:1, 2-18:1) (s_3526) <=> diglyceride (1-16:1, 2-18:1) (s_3508) in the cytoplasm. diglyceride (1-16:1, 2-18:1) transport, mitochondrial membrane-cytoplasm, no gene assigned.
- palmitate (s_3271) <=> palmitate (s_1286) in the cytoplasm. palmitate transport, mitochondrial membrane-cytoplasm, no gene assigned.
- stearate (s_3277) <=> stearate (s_1449) in the cytoplasm. stearate transport, mitochondrial membrane-cytoplasm, no gene assigned.
- phosphatidylglycerol backbone (s_3736) => phosphatidylglycerol backbone (s_3737) in the cytoplasm. phosphatidylglycerol transport, no gene assigned. pseudo-reaction part of the SLIMEr formalism (PR #112); units in mg/gDWh
- cardiolipin backbone (s_3738) => cardiolipin backbone (s_3739) in the cytoplasm. cardiolipin transport, no gene assigned. pseudo-reaction part of the SLIMEr formalism (PR #112); units in mg/gDWh